One subsystem of AGORA2 Bacillus cereus BMG1 7, a genome-scale metabolic model of Bacillus cereus BMG1 7, version 2.01: 23 reactions and 49 genes.

1. aldehyde dehydrogenase (aminoacetaldehyde, nad[c]), EC 1.2.1.3
   Aminoacetaldehyde + H2O + NAD+ ⇌ Glycine + 2 H+ + NADH  (cytosol)
   Genes: IES_RS08565 or IES_RS19295 or WP_000028382.1 or WP_000716458.1
   MetaNetX MNXR27865

2. (R)-Acetoin racemase
   (R)-Acetoin ⇌ (S)-Acetoin  (cytosol)
   Genes: IES_RS07005 or WP_000589974.1

3. 2-Oxogluterate synthase, EC 1.2.4.2, 1.8.1.4, 2.3.1.61
   CO2 + NADH + Succinyl-CoA → 2-Oxoglutarate + CoA + NAD+  (cytosol)
   Genes: IES_RS19425 or IES_RS19430
   MetaNetX MNXR595

4. alcohol dehydrogenase (glycerol), EC 1.1.1.1
   D-Glyceraldehyde + H+ + NADH ⇌ Glycerol + NAD+  (cytosol)
   Genes: WP_000645260.1 or WP_000901744.1 or IES_RS04330 or IES_RS29520 or IES_RS31450 or WP_000644549.1 or WP_001158668.1
   MetaNetX MNXR68334

5. alcohol dehydrogenase (butanol), EC 1.1.1.-
   butanol + NAD+ ⇌ Butanal + H+ + NADH  (cytosol)
   Genes: (WP_001179092.1 or IES_RS07710) and unknown gene
   MetaNetX MNXR15352

6. S lactate acetaldehyde lyase formate forming
   L-lactate → Acetaldehyde + Formate  (cytosol)
   Genes: IES_RS16595

7. acetaldehyde dehydrogenase (acetylating), EC 1.2.1.10
   Acetaldehyde + CoA + NAD+ ⇌ Acetyl-CoA + H+ + NADH  (cytosol)
   Genes: IES_RS04330
   MetaNetX MNXR353

8. Acetyl-CoA:carbon-dioxide ligase (ADP-forming), EC 6.4.1.2
   Acetyl-CoA + Carboxybiotin-carboxyl-carrier protein → Holocarboxylase (biotin covalent bound to Lys residue of apoC) + Malonyl-CoA  (cytosol)
   Genes: IES_RS03220 and IES_RS03225
   MetaNetX MNXR48676

9. phosphotransacetylase, EC 2.3.1.8
   Acetyl-CoA + phosphate ⇌ Acetyl phosphate + CoA  (cytosol)
   Genes: WP_000067225.1 or IES_RS24725
   MetaNetX MNXR4502

10. acetate kinase, EC 2.7.2.1
   Acetate + ATP ⇌ Acetyl phosphate + ADP  (cytosol)
   Genes: IES_RS03040 or WP_000034575.1
   MetaNetX MNXR390

11. D-Lactate Dehydrogenase, EC 1.1.1.28
   D-lactate + NAD+ ⇌ H+ + NADH + Pyruvate  (cytosol)
   Rhea 16372; KEGG R00704; MetaNetX MNXR101037

12. 2-aceto-2-hydroxybutanoate synthase, EC 2.2.1.6
   2-Oxobutanoate + H+ + Pyruvate → (S)-2-Aceto-2-hydroxybutanoate + CO2  (cytosol)
   Genes: WP_000813474.1 or WP_000095831.1 or WP_000103547.1
   MetaNetX MNXR76182

13. pyruvate formate lyase, EC 2.3.1.54
   CoA + Pyruvate → Acetyl-CoA + Formate  (cytosol)
   Genes: IES_RS32415 or IES_RS32410
   MetaNetX MNXR4175

14. pyruvate oxidase, EC 1.2.2.2
   H2O + Pyruvate + Ubiquinone-8 → Acetate + CO2 + Ubiquinol-8  (cytosol)
   Genes: IES_RS29000
   MetaNetX MNXR55841

15. Pyrophosphate:acetate phosphotransferase
   Acetate + Diphosphate → Acetyl phosphate + phosphate  (cytosol)
   Genes: IES_RS32835 or WP_000113948.1
   MetaNetX MNXR8294

16. pyruvate decarboxylase, EC 4.1.1.1
   H+ + Pyruvate → Acetaldehyde + CO2  (cytosol)
   Genes: IES_RS28565 or IES_RS28565
   MetaNetX MNXR4550

17. pyruvate oxidase, EC 1.2.3.3
   H+ + O2 + phosphate + Pyruvate → Acetyl phosphate + CO2 + Hydrogen peroxide  (cytosol)
   Genes: WP_000467240.1
   MetaNetX MNXR4372

18. L-Lactate dehydrogenase, irreversible
   2 Ferricytochrome c + L-lactate → 2 Ferrocytochrome C + 2 H+ + Pyruvate  (cytosol)
   Genes: WP_000820650.1 or IES_RS00785 or WP_000715321.1 or WP_000715351.1 or IES_RS01785 or IES_RS16460

19. L-Lactate dehydrogenase (ubiquinone), EC 1.1.2.3
   L-lactate + Ubiquinone-8 → Pyruvate + Ubiquinol-8  (cytosol)
   Genes: WP_000715321.1 or WP_000715351.1 or WP_000820650.1 or IES_RS00785 or IES_RS01785 or IES_RS16460
   MetaNetX MNXR55668

20. L-Lactate dehydrogenase (menaquinone), EC 1.1.2.3
   L-lactate + Menaquinone 8 → Menaquinol 8 + Pyruvate  (cytosol)
   Genes: IES_RS01785 or IES_RS16460 or WP_000715321.1 or WP_000715351.1 or WP_000820650.1 or IES_RS00785
   MetaNetX MNXR69304

21. Malic Enzyme (NADP), EC 1.1.1.40
   L-malate + NADP+ → CO2 + NADPH + Pyruvate  (cytosol)
   Genes: IES_RS03210 or IES_RS11275
   Rhea 18256; KEGG R00216; MetaNetX MNXR101443

22. Methylglyoxal Synthase, EC 4.2.3.3
   Dihydroxyacetone phosphate → methylglyoxal + phosphate  (cytosol)
   Genes: IES_RS18030 or WP_000684765.1
   Rhea 17940; KEGG R01016; MetaNetX MNXR101551

23. Lactoylglutathione Lyase, EC 4.4.1.5
   Reduced glutathione + methylglyoxal → (R)-S-lactoylglutathionate(1-)  (cytosol)
   Genes: IES_RS26450 or WP_000610162.1 or IES_RS25600 or WP_044129442.1 or IES_RS23365
   Rhea 19072; KEGG R02530; MetaNetX MNXR100355

Subsystem: Pyruvate metabolism